Cardiolipin Biosynthesis CL(i-15:0/23:0/25:0/25:0) (PW290065)

Organism: Homo sapiens
Category: Metabolic

Summary:
Cardiolipin (CL) is an important component of the inner mitochondrial membrane where it constitutes about 20% of the total lipid composition. It is essential for the optimal function of numerous enzymes that are involved in mitochondrial energy metabolism (Wikipedia). Cardiolipin biosynthesis occurs mainly in the mitochondria, but there also exists an alternative synthesis route for CDP-diacylglycerol that takes place in the endoplasmic reticulum. This second route may supplement this pathway. All membrane-localized enzymes are coloured dark green in the image. First, dihydroxyacetone phosphate (or glycerone phosphate) from glycolysis is used by the cytosolic enzyme glycerol-3-phosphate dehydrogenase [NAD(+)] to synthesize sn-glycerol 3-phosphate. Second, the mitochondrial outer membrane enzyme glycerol-3-phosphate acyltransferase esterifies an acyl-group to the sn-1 position of sn-glycerol 3-phosphate to form 1-acyl-sn-glycerol 3-phosphate (lysophosphatidic acid or LPA). Third, the enzyme 1-acyl-sn-glycerol-3-phosphate acyltransferase converts LPA into phosphatidic acid (PA or 1,2-diacyl-sn-glycerol 3-phosphate) by esterifying an acyl-group to the sn-2 position of the glycerol backbone. PA is then transferred to the inner mitochondrial membrane to continue cardiolipin synthesis. Fourth, magnesium-dependent phosphatidate cytidylyltransferase catalyzes the conversion of PA into CDP-diacylglycerol. Fifth, CDP-diacylglycerol--glycerol-3-phosphate 3-phosphatidyltransferase synthesizes phosphatidylglycerophosphate (PGP). Sixth, phosphatidylglycerophosphatase and protein-tyrosine phosphatase dephosphorylates PGP to form phosphatidylglycerol (PG). Last, cardiolipin synthase catalyzes the synthesis of cardiolipin by transferring a phosphatidyl group from a second CDP-diacylglycerol to PG. It requires a divalent metal cation cofactor.

Reactions among these elements:
1. Dihydroxyacetone phosphate + NADH => Glycerol 3-phosphate + NAD; enzyme: Glycerol-3-phosphate dehydrogenase [NAD(+)], cytoplasmic (GPD1)
2. Isopentadecanoyl-CoA + Glycerol 3-phosphate => Coenzyme A + LysoPA(i-15:0/0:0); enzyme: Glycerol-3-phosphate acyltransferase

Proteins:
Glycerol-3-phosphate dehydrogenase [NAD(+)], cytoplasmic (GPD1, P21695); 1-Acyl-sn-glycerol-3-phosphate acyltransferase epsilon (AGPAT5, Q9NUQ2); Phosphatidate cytidylyltransferase 2 (CDS2, O95674); CDP-diacylglycerol--glycerol-3-phosphate 3-phosphatidyltransferase, mitochondrial (PGS1, Q32NB8); Phosphatidylglycerophosphatase and protein-tyrosine phosphatase 1 (PTPMT1, Q8WUK0); Cardiolipin synthase (CRLS1, Q9UJA2); Glycerol-3-phosphate acyltransferase

Genes in the diagram:
GPAM

Metabolites:
CDP-DG(25:0/25:0); Coenzyme A; Cytidine monophosphate; Cytidine triphosphate; Dihydroxyacetone phosphate; Glycerol 3-phosphate; Hydrogen Ion; Isopentadecanoyl-CoA; LysoPA(i-15:0/0:0); NAD; NADH; PG(16:0/16:0); Phosphate; Pyrophosphate; Water

References:
PMID 16678169, PMID 21173190, PMID 22409430, PMID 16460752